AGORA2 Cutibacterium acnes HL050PA2: Glycolysis/gluconeogenesis
Organism: Cutibacterium acnes HL050PA2
32 reactions and 49 genes.

reaction | equation | compartment | EC | gene rule | PMID
6PHBG: 6-phospho-beta-glucosidase | Water + Salicin 6-phosphate => 2-(Hydroxymethyl)phenol + D-Glucose 6-phosphate | cytosol | 3.2.1.86 | HMPREF9599_RS09450 or WP_002512769.1 or HMPREF9599_RS02950 or WP_002521615.1 | -
G6PI: alpha-D-Glucose 6-phosphate ketol-isomerase | D-Glucose 6-phosphate <=> beta-D-glucose 6-phosphate | cytosol | 5.3.1.9 | WP_002530768.1 or HMPREF9599_RS07715 | -
G6PI3: beta-D-Glucose 6-phosphate ketol-isomerase | beta-D-glucose 6-phosphate <=> D-Fructose 6-phosphate | cytosol | 5.3.1.9 | WP_002530768.1 or HMPREF9599_RS07715 | -
PFK: Phosphofructokinase | ATP + D-Fructose 6-phosphate => ADP + D-Fructose 1,6-bisphosphate + proton | cytosol | 2.7.1.11 | 765101.3.277_22.peg or 765101.3.90_24.peg | -
FBA: Fructose-Bisphosphate Aldolase | D-Fructose 1,6-bisphosphate <=> Dihydroxyacetone phosphate + Glyceraldehyde 3-phosphate | cytosol | 4.1.2.13 | 765101.3.2337_5.peg or 765101.3.2349_4.peg | -
TPI: Triose-Phosphate Isomerase | Dihydroxyacetone phosphate <=> Glyceraldehyde 3-phosphate | cytosol | 5.3.1.1 | 765101.3.2024_45.peg | -
GAPD: Glyceraldehyde-3-Phosphate Dehydrogenase | Glyceraldehyde 3-phosphate + Nicotinamide adenine dinucleotide + hydrogenphosphate <=> 3-Phospho-D-glyceroyl phosphate + proton + Nicotinamide adenine dinucleotide - reduced | cytosol | 1.2.1.12, 1.2.1.59 | - | -
DPGM: Diphosphoglyceromutase | 3-Phospho-D-glyceroyl phosphate <=> 2,3-bisphosphonato-D-glycerate(5-) + proton | cytosol | 5.4.2.4 | WP_002531243.1 | -
PGK: Phosphoglycerate Kinase | 3-Phospho-D-glycerate + ATP <=> 3-Phospho-D-glyceroyl phosphate + ADP | cytosol | 2.7.2.3 | 765101.3.2025_30.peg | -
PFK(ppi): Pyrophosphate--fructose 6-phosphate 1-phosphotransferase, beta subunit (EC 2.7.1.90) | D-Fructose 6-phosphate + Diphosphate => D-Fructose 1,6-bisphosphate + proton + hydrogenphosphate | cytosol | 2.7.1.90 | 765101.3.1771_26.peg | -
PGI: Glucose-6-Phosphate Isomerase | D-Glucose 6-phosphate <=> D-Fructose 6-phosphate | cytosol | 5.3.1.9 | 765101.3.645_27.peg | -
PGMT: Phosphoglucomutase | D-Glucose 1-phosphate <=> D-Glucose 6-phosphate | cytosol | 5.4.2.2, 5.4.2.5, 5.4.2.8 | HMPREF9599_RS02750 | -
6PHBG2: Salicin 6 phosphate glucohydrolase | Water + Salicin 6-phosphate => 2-(Hydroxymethyl)phenol + beta-D-glucose 6-phosphate | cytosol | 3.2.1.86 | (WP_002521615.1 or HMPREF9599_RS09450 or HMPREF9599_RS02950 or WP_002512769.1) or (HMPREF9599_RS09450 or HMPREF9599_RS02950 or WP_002512769.1 or WP_002521615.1) | -
AB6PGH: Arbutin 6-phosphate glucohydrolase | Arbutin 6-phosphate + Water => D-Glucose 6-phosphate + Hydroquinone | cytosol | 3.2.1.86 | WP_002521615.1 or HMPREF9599_RS09450 or WP_002512769.1 or HMPREF9599_RS02950 | -
AB6PGH2: Arbutin 6-phosphate glucohydrolase | Arbutin 6-phosphate + Water => beta-D-glucose 6-phosphate + Hydroquinone | cytosol | 3.2.1.86 | (HMPREF9599_RS02950 or WP_002512769.1 or HMPREF9599_RS09450 or WP_002521615.1) or (WP_002521615.1 or HMPREF9599_RS09450 or WP_002512769.1 or HMPREF9599_RS02950) | -
ACS: Acetyl Coenzyme A Synthetase | Acetate + ATP + Coenzyme A => Acetyl-CoA + AMP + Diphosphate | cytosol | 6.2.1.1 | HMPREF9599_RS01800 | -
ALCD2x: alcohol dehydrogenase (ethanol) | Ethanol + Nicotinamide adenine dinucleotide <=> Acetaldehyde + proton + Nicotinamide adenine dinucleotide - reduced | cytosol | 1.1.1.1, 1.1.1.71 | (HMPREF9599_RS00135 or WP_032499880.1 or HMPREF9599_RS02595 or HMPREF9599_RS09605 or WP_002521768.1) or (HMPREF9599_RS09605 or WP_002521768.1 or HMPREF9599_RS02595 or WP_032499880.1 or HMPREF9599_RS00135) | -
BGLA1: 6-phospho-beta-glucosidase | 6-Phospho-beta-D-glucosyl-(1,4)-D-glucose + Water => D-Glucose 6-phosphate + D-glucose | cytosol | 3.2.1.86 | (HMPREF9599_RS02950 or WP_002512769.1 or HMPREF9599_RS09450 or WP_002521615.1) or (HMPREF9599_RS02950 or WP_002512769.1 or HMPREF9599_RS09450 or WP_002521615.1) | -
GALM1r: aldose 1-epimerase (glucose), reversible | beta D-glucose <=> D-glucose | cytosol | 5.1.3.3 | HMPREF9599_RS02305 or WP_002513703.1 or WP_002520704.1 | -
HEX1: Hexokinase (D-Glucose:ATP) | ATP + D-glucose => ADP + D-Glucose 6-phosphate + proton | cytosol | 2.7.1.1, 2.7.1.2 | WP_002521859.1 | -
ENO: Enolase | D-Glycerate 2-phosphate <=> Water + Phosphoenolpyruvate | cytosol | 4.2.1.11 | 765101.3.699_3.peg | -
PYK: Pyruvate Kinase | ADP + proton + Phosphoenolpyruvate => ATP + Pyruvate | cytosol | 2.7.1.40 | 765101.3.2071_36.peg | -
PPDK: Pyruvate,phosphate dikinase. | ATP + hydrogenphosphate + Pyruvate => AMP + proton + Phosphoenolpyruvate + Diphosphate | cytosol | 2.7.9.1 | HMPREF9599_RS00075 or WP_002532331.1 | -
FRUK: fructose-1-phosphate kinase | ATP + D-Fructose 1-phosphate => ADP + D-Fructose 1,6-bisphosphate + proton | cytosol | 2.7.1.56 | (unknown gene and (WP_002512859.1 or HMPREF9599_RS09025)) or (WP_002531516.1 or WP_002514638.1 or HMPREF9599_RS10030 or HMPREF9599_RS10440) | -
GLGC: glucose-1-phosphate adenylyltransferase | ATP + D-Glucose 1-phosphate + proton => ADP alpha-D-glucoside(2-) + Diphosphate | cytosol | 2.7.7.27 | (WP_002521930.1 or HMPREF9599_RS00725) and unknown gene | -
HEXb: ATPD-glucose 6-phosphotransferase | ATP + beta D-glucose => ADP + beta-D-glucose 6-phosphate + proton | cytosol | 2.7.1.1 | WP_002521859.1 | -
LDH_L2: Bifurcating L-Lactate Dehydrogenase | L-lactate [cytosol] + Nicotinamide adenine dinucleotide [cytosol] => proton [extracellular space] + Nicotinamide adenine dinucleotide - reduced [cytosol] + Pyruvate [cytosol] | several | - | - | -
PDHc: pyruvate dehydrogenase (dihydrolipoamide dehydrogenase) | dihydrolipoamide + Nicotinamide adenine dinucleotide => proton + lipoamide + Nicotinamide adenine dinucleotide - reduced | cytosol | 1.8.1.4 | HMPREF9599_RS04200 or (HMPREF9599_RS05420 or HMPREF9599_RS03330) | -
PEHL: 3-Phospho-D-erythronate hydro-lyase | 3-Phospho-D-erythronate <=> Water + Phosphoenol-4-deoxy-3-tetrulosonate | cytosol | - | HMPREF9599_RS01770 or WP_002521779.1 | -
PFK_2: Phosphofructokinase | ATP + D-Tagatose 6-phosphate => ADP + proton + D-Tagatose 1,6-biphosphate | cytosol | 2.7.1.11 | (unknown gene and (WP_002512859.1 or HMPREF9599_RS09025)) or (WP_002531509.1 or WP_032499749.1 or HMPREF9599_RS09295) or WP_002521275.1 or (WP_002531516.1 or HMPREF9599_RS10440 or WP_002514638.1 or HMPREF9599_RS10030) | -
PGM: Phosphoglycerate Mutase | D-Glycerate 2-phosphate <=> 3-Phospho-D-glycerate | cytosol | 5.4.2.1, 5.4.2.11, 5.4.2.12 | 765101.3.565_33.peg | -
GLY3PPH: D-Glycerate-3-phosphate phosphohydrolase | 3-Phospho-D-glycerate + Water => D-glycerate + hydrogenphosphate | cytosol | - | HMPREF9599_RS04175 | -

Genes: HMPREF9599_RS09450, WP_002512769.1, HMPREF9599_RS02950, WP_002521615.1, HMPREF9599_RS01800, HMPREF9599_RS00135, WP_032499880.1, HMPREF9599_RS02595, HMPREF9599_RS09605, WP_002521768.1, WP_002531243.1, 765101.3.699_3.peg, 765101.3.2337_5.peg, 765101.3.2349_4.peg, WP_002512859.1, HMPREF9599_RS09025, WP_002531516.1, WP_002514638.1, HMPREF9599_RS10030, HMPREF9599_RS10440, WP_002530768.1, HMPREF9599_RS07715, HMPREF9599_RS02305, WP_002513703.1, WP_002520704.1, WP_002521930.1, HMPREF9599_RS00725, HMPREF9599_RS04175, WP_002521859.1, HMPREF9599_RS04200, HMPREF9599_RS05420, HMPREF9599_RS03330, HMPREF9599_RS01770, WP_002521779.1, 765101.3.277_22.peg, 765101.3.90_24.peg, 765101.3.1771_26.peg, WP_002531509.1, WP_032499749.1, HMPREF9599_RS09295, WP_002521275.1, 765101.3.645_27.peg, 765101.3.2025_30.peg, 765101.3.565_33.peg, HMPREF9599_RS02750, HMPREF9599_RS00075, WP_002532331.1, 765101.3.2071_36.peg, 765101.3.2024_45.peg